Reactions with no subsystem in Oryza sativa
Subsystem of Oryza_sativa_SEED_model (dengxiao01/model_contorl), a genome-scale metabolic model of Oryza sativa. It holds 59 reactions and 51 genes.

1. EX_cpd02701_b
   S-Adenosyl-4-methylthio-2-oxobutanoate ⇌  (mitochondria_0)

2. EX_cpd11416_b
   Biomass ⇌  (cytosol_0)

3. EX_cpd00205_b
   K+ ⇌  (extracellular_0)

4. EX_cpd00048_b
   Sulfate ⇌  (extracellular_0)

5. EX_cpd00001_b
   H2O ⇌  (extracellular_0)

6. EX_cpd00011_b
   CO2 ⇌  (extracellular_0)

7. EX_cpd00007_b
   O2 ⇌  (extracellular_0)

8. EX_cpd00073_b
   Urea ⇌  (extracellular_0)

9. EX_cpd00067_b
   H+ ⇌  (extracellular_0)

10. EX_cpd00099_b
   Cl- ⇌  (extracellular_0)

11. EX_cpd00075_b
   Nitrite ⇌  (extracellular_0)

12. EX_cpd00209_b
   Nitrate ⇌  (extracellular_0)

13. EX_cpd00009_b
   Phosphate ⇌  (extracellular_0)

14. EX_cpd00076_b
   Sucrose ⇌  (extracellular_0)

15. EX_cpd00013_b
   NH3 ⇌  (extracellular_0)

16. EX_cpd00204_b
   CO ⇌  (extracellular_0)

17. EX_cpd11632_b
   hn ⇌  (extracellular_0)

18. L-Methionine:glyoxylate aminotransferase (rxn00454_c0), EC 2.6.1.73
   Glyoxalate + L-Methionine ⇌ Glycine + 4-methylthio 2-oxobutyrate  (cytosol_0)
   Genes: unknown gene

19. Plant Leaf Core auto biomass (bio1)
   30 H2O [cytosol_0] + 30.027 ATP [cytosol_0] + 0.0003 NAD [cytosol_0] + 0.00015 NADH [cytosol_0] + 0.0001 NADPH [cytosol_0] + 0.00013 NADP [cytosol_0] + 0.000136 CoA [cytosol_0] + 0.0001 FAD [cytosol_0] + 0.0001 Pyridoxal phosphate [cytosol_0] + 0.000543 S-Adenosyl-L-methionine [cytosol_0] + 0.13 L-Glutamate [cytosol_0] + 0.0757 Oxaloacetate [cytosol_0] + 0.15 Glycine [cytosol_0] + 0.161 L-Alanine [cytosol_0] + 0.026 GTP [cytosol_0] + 0.096 L-Lysine [cytosol_0] + 0.098 L-Aspartate [cytosol_0] + 0.0001 FMN [cytosol_0] + 0.11 L-Arginine [cytosol_0] + 0.026 CTP [cytosol_0] + 0.071 L-Glutamine [cytosol_0] + 0.1 L-Serine [cytosol_0] + 0.0001 TPP [cytosol_0] + 0.049 L-Methionine [cytosol_0] + 0.027 UTP [cytosol_0] + 0.024 L-Tryptophan [cytosol_0] + 0.074 L-Phenylalanine [cytosol_0] + 0.049 L-Tyrosine [cytosol_0] + 0.13 Glycerol-3-phosphate [cytosol_0] + 0.029 L-Cysteine [cytosol_0] + 0.0001 Tetrahydrofolate [cytosol_0] + 0.21 Cl- [cytosol_0] + 0.0001 BIOT [cytosol_0] + 0.172 L-Leucine [cytosol_0] + 0.03 dATP [cytosol_0] + 0.038 L-Histidine [cytosol_0] + 0.0001 5-10-Methylenetetrahydrofolate [cytosol_0] + 0.096 L-Proline [cytosol_0] + 0.037 L-Malate [cytosol_0] + 0.056 L-Asparagine [cytosol_0] + 0.013 Citrate [cytosol_0] + 0.127 L-Valine [cytosol_0] + 0.039 L-Lactate [cytosol_0] + 0.096 L-Threonine [cytosol_0] + 0.766 UDP-xylose [cytosol_0] + 0.0001 10-Formyltetrahydrofolate [cytosol_0] + 0.307 K+ [cytosol_0] + 0.329 Palmitate [cytosol_0] + 0.026 dGTP [cytosol_0] + 0.083 L-Isoleucine [cytosol_0] + 0.086 cis-Aconitate [cytosol_0] + 0.0001 5-Methyltetrahydrofolate [cytosol_0] + 0.0001 5-10-Methenyltetrahydrofolate [cytosol_0] + 0.026 dCTP [cytosol_0] + 0.03 TTP [cytosol_0] + 0.015 Oleate [cytosol_0] + 0.55 4-Coumarate [cytosol_0] + 0.001 Phosphopantetheine [cytosol_0] + 0.076 Ferulate [cytosol_0] + 0.011 ocdca [cytosol_0] + 0.0001 5-Formyltetrahydrofolate [cytosol_0] + 0.000975 Phytonadiol [stroma_0] + 0.0377 beta-D-Ribofuranose [cytosol_0] + 0.000155 Plastoquinol-9 [cytosol_0] + 1.59 ALPHA-D-GLUCOSE [cytosol_0] + 0.0001 2,3-dimethoxy-5-methyl-6-[(2E,6E,10E,14E,18E,22E,26E,30E)-3,7,11,15,19,23,27,31,35-nonamethylhexatriaconta-2,6,10,14,18,22,26,30,34-nonaen-1-yl]benzene-1,4-diol [cytosol_0] + 0.2271 FRUCTOSE [cytosol_0] → 30 ADP [cytosol_0] + 30 Phosphate [cytosol_0] + 0.218 PPi [cytosol_0] + 0.766 UDP [cytosol_0] + 30 H+ [cytosol_0] + Biomass [cytosol_0]

20. Plant Leaf auto biomass (bio2)
   30 H2O [cytosol_0] + 30.027 ATP [cytosol_0] + 0.0003 NAD [cytosol_0] + 0.00015 NADH [cytosol_0] + 0.0001 NADPH [cytosol_0] + 0.00013 NADP [cytosol_0] + 0.000136 CoA [cytosol_0] + 0.0001 FAD [cytosol_0] + 0.0001 Pyridoxal phosphate [cytosol_0] + 0.000543 S-Adenosyl-L-methionine [cytosol_0] + 0.13 L-Glutamate [cytosol_0] + 0.0757 Oxaloacetate [cytosol_0] + 0.15 Glycine [cytosol_0] + 0.161 L-Alanine [cytosol_0] + 0.026 GTP [cytosol_0] + 0.096 L-Lysine [cytosol_0] + 0.098 L-Aspartate [cytosol_0] + 0.0001 FMN [cytosol_0] + 0.11 L-Arginine [cytosol_0] + 0.026 CTP [cytosol_0] + 0.071 L-Glutamine [cytosol_0] + 0.1 L-Serine [cytosol_0] + 0.0001 TPP [cytosol_0] + 0.0066 L-Ascorbate [cytosol_0] + 0.049 L-Methionine [cytosol_0] + 0.027 UTP [cytosol_0] + 0.024 L-Tryptophan [cytosol_0] + 0.074 L-Phenylalanine [cytosol_0] + 0.049 L-Tyrosine [cytosol_0] + 0.13 Glycerol-3-phosphate [cytosol_0] + 0.029 L-Cysteine [cytosol_0] + 0.0001 Tetrahydrofolate [cytosol_0] + 0.21 Cl- [cytosol_0] + 0.0001 BIOT [cytosol_0] + 0.172 L-Leucine [cytosol_0] + 0.03 dATP [cytosol_0] + 0.038 L-Histidine [cytosol_0] + 0.0001 5-10-Methylenetetrahydrofolate [cytosol_0] + 0.096 L-Proline [cytosol_0] + 0.037 L-Malate [cytosol_0] + 0.056 L-Asparagine [cytosol_0] + 0.013 Citrate [cytosol_0] + 0.127 L-Valine [cytosol_0] + 0.039 L-Lactate [cytosol_0] + 0.096 L-Threonine [cytosol_0] + 0.766 UDP-xylose [cytosol_0] + 0.0001 10-Formyltetrahydrofolate [cytosol_0] + 0.307 K+ [cytosol_0] + 0.329 Palmitate [cytosol_0] + 0.026 dGTP [cytosol_0] + 0.083 L-Isoleucine [cytosol_0] + 0.086 cis-Aconitate [cytosol_0] + 0.0001 5-Methyltetrahydrofolate [cytosol_0] + 0.0001 5-10-Methenyltetrahydrofolate [cytosol_0] + 0.026 dCTP [cytosol_0] + 0.03 TTP [cytosol_0] + 0.015 Oleate [cytosol_0] + 0.55 4-Coumarate [cytosol_0] + 0.001 Phosphopantetheine [cytosol_0] + 0.076 Ferulate [cytosol_0] + 0.011 ocdca [cytosol_0] + 0.0026 beta-Carotene [cytosol_0] + 0.00033 Vitamin E [cytosol_0] + 0.0001 5-Formyltetrahydrofolate [cytosol_0] + 0.000975 Phytonadiol [stroma_0] + 0.0377 beta-D-Ribofuranose [cytosol_0] + 0.000155 Plastoquinol-9 [cytosol_0] + 1.59 ALPHA-D-GLUCOSE [cytosol_0] + 0.0001 2,3-dimethoxy-5-methyl-6-[(2E,6E,10E,14E,18E,22E,26E,30E)-3,7,11,15,19,23,27,31,35-nonamethylhexatriaconta-2,6,10,14,18,22,26,30,34-nonaen-1-yl]benzene-1,4-diol [cytosol_0] + 0.2271 FRUCTOSE [cytosol_0] → 30 ADP [cytosol_0] + 30 Phosphate [cytosol_0] + 0.218 PPi [cytosol_0] + 0.766 UDP [cytosol_0] + 30 H+ [cytosol_0] + Biomass [cytosol_0]

21. R15-RXN (rxn37695_c0), EC 2.6.1.88
   Pyruvate + L-Methionine ⇌ L-Alanine + 4-methylthio 2-oxobutyrate  (cytosol_0)
   Genes: unknown gene

22. UDPglucose:pyridoxine 5'-O-beta-D-glucosyltransferase (rxn01399_c0), EC 2.4.1.160
   UDP-glucose + Pyridoxol ⇌ UDP + 5'-O-beta-D-Glucosylpyridoxine  (cytosol_0)
   Genes: unknown gene

23. PPTT (rxn03892_d0), EC 2.5.1.-, 2.5.1.33
   Isopentenyldiphosphate + pendp → PPi + H+ + all-trans-Hexaprenyl diphosphate  (stroma_0)
   Genes: LOC_Os05g50550.1 or LOC_Os12g17320.1 or LOC_Os06g46450.1

24. trans-hexaprenyltranstransferase (rxn03891_d0), EC 2.5.1.-, 2.5.1.30
   Isopentenyldiphosphate + all-trans-Hexaprenyl diphosphate → PPi + H+ + all-trans-Heptaprenyl diphosphate  (stroma_0)
   Genes: LOC_Os05g50550.1 or LOC_Os12g17320.1 or LOC_Os06g46450.1

25. OPPSYN-RXN (rxn31768_d0), EC 2.5.1.-
   Isopentenyldiphosphate + all-trans-Heptaprenyl diphosphate → PPi + H+ + (2E,6E,10E,14E,18E,22E,26E)-3,7,11,15,19,23,27,31-octamethyldotriaconta-2,6,10,14,18,22,26,30-octaen-1-yl diphosphate  (stroma_0)
   Genes: LOC_Os05g50550.1 or LOC_Os12g17320.1 or LOC_Os06g46450.1

26. (E)-octaprenyl-diphosphate:isopentenyl-diphosphate (rxn37610_d0), EC 2.5.1.-, 2.5.1.84, 2.5.1.85
   Isopentenyldiphosphate + (2E,6E,10E,14E,18E,22E,26E)-3,7,11,15,19,23,27,31-octamethyldotriaconta-2,6,10,14,18,22,26,30-octaen-1-yl diphosphate → PPi + H+ + Solanesyl diphosphate  (stroma_0)
   Genes: LOC_Os05g50550.1 or LOC_Os12g17320.1 or LOC_Os06g46450.1

27. (E)-nonaprenyl-diphosphate:isopentenyl-diphosphatenonaprenyltranstransferase (rxn14012_d0), EC 2.5.1.-
   Isopentenyldiphosphate + Solanesyl diphosphate → PPi + H+ + all trans Decaprenyl diphosphate  (stroma_0)
   Genes: LOC_Os05g50550.1 or LOC_Os12g17320.1 or LOC_Os06g46450.1

28. PPTT (rxn03892_m0), EC 2.5.1.-, 2.5.1.33
   Isopentenyldiphosphate + pendp → PPi + H+ + all-trans-Hexaprenyl diphosphate  (mitochondria_0)
   Genes: LOC_Os05g50550.1 or LOC_Os12g17320.1 or LOC_Os06g46450.1

29. trans-hexaprenyltranstransferase (rxn03891_m0), EC 2.5.1.-, 2.5.1.30
   Isopentenyldiphosphate + all-trans-Hexaprenyl diphosphate → PPi + H+ + all-trans-Heptaprenyl diphosphate  (mitochondria_0)
   Genes: LOC_Os05g50550.1 or LOC_Os12g17320.1 or LOC_Os06g46450.1

30. OPPSYN-RXN (rxn31768_m0), EC 2.5.1.-
   Isopentenyldiphosphate + all-trans-Heptaprenyl diphosphate → PPi + H+ + (2E,6E,10E,14E,18E,22E,26E)-3,7,11,15,19,23,27,31-octamethyldotriaconta-2,6,10,14,18,22,26,30-octaen-1-yl diphosphate  (mitochondria_0)
   Genes: LOC_Os05g50550.1 or LOC_Os12g17320.1 or LOC_Os06g46450.1

31. (E)-octaprenyl-diphosphate:isopentenyl-diphosphate (rxn37610_m0), EC 2.5.1.-, 2.5.1.84, 2.5.1.85
   Isopentenyldiphosphate + (2E,6E,10E,14E,18E,22E,26E)-3,7,11,15,19,23,27,31-octamethyldotriaconta-2,6,10,14,18,22,26,30-octaen-1-yl diphosphate → PPi + H+ + Solanesyl diphosphate  (mitochondria_0)
   Genes: LOC_Os05g50550.1 or LOC_Os12g17320.1 or LOC_Os06g46450.1

32. (E)-nonaprenyl-diphosphate:isopentenyl-diphosphatenonaprenyltranstransferase (rxn14012_m0), EC 2.5.1.-
   Isopentenyldiphosphate + Solanesyl diphosphate → PPi + H+ + all trans Decaprenyl diphosphate  (mitochondria_0)
   Genes: LOC_Os05g50550.1 or LOC_Os12g17320.1 or LOC_Os06g46450.1

33. PPTT (rxn03892_r0), EC 2.5.1.-, 2.5.1.33
   Isopentenyldiphosphate + pendp → PPi + H+ + all-trans-Hexaprenyl diphosphate  (endoplasmic_Reticulum_0)
   Genes: LOC_Os05g50550.1 or LOC_Os12g17320.1 or LOC_Os06g46450.1

34. trans-hexaprenyltranstransferase (rxn03891_r0), EC 2.5.1.-, 2.5.1.30
   Isopentenyldiphosphate + all-trans-Hexaprenyl diphosphate → PPi + H+ + all-trans-Heptaprenyl diphosphate  (endoplasmic_Reticulum_0)
   Genes: LOC_Os05g50550.1 or LOC_Os12g17320.1 or LOC_Os06g46450.1

35. OPPSYN-RXN (rxn31768_r0), EC 2.5.1.-
   Isopentenyldiphosphate + all-trans-Heptaprenyl diphosphate → PPi + H+ + (2E,6E,10E,14E,18E,22E,26E)-3,7,11,15,19,23,27,31-octamethyldotriaconta-2,6,10,14,18,22,26,30-octaen-1-yl diphosphate  (endoplasmic_Reticulum_0)
   Genes: LOC_Os05g50550.1 or LOC_Os12g17320.1 or LOC_Os06g46450.1

36. (E)-octaprenyl-diphosphate:isopentenyl-diphosphate (rxn37610_r0), EC 2.5.1.-, 2.5.1.84, 2.5.1.85
   Isopentenyldiphosphate + (2E,6E,10E,14E,18E,22E,26E)-3,7,11,15,19,23,27,31-octamethyldotriaconta-2,6,10,14,18,22,26,30-octaen-1-yl diphosphate → PPi + H+ + Solanesyl diphosphate  (endoplasmic_Reticulum_0)
   Genes: LOC_Os05g50550.1 or LOC_Os12g17320.1 or LOC_Os06g46450.1

37. (E)-nonaprenyl-diphosphate:isopentenyl-diphosphatenonaprenyltranstransferase (rxn14012_r0), EC 2.5.1.-
   Isopentenyldiphosphate + Solanesyl diphosphate → PPi + H+ + all trans Decaprenyl diphosphate  (endoplasmic_Reticulum_0)
   Genes: LOC_Os05g50550.1 or LOC_Os12g17320.1 or LOC_Os06g46450.1

38. Hypothetical enzyme (rxn13149_c0)
   2 H2O + 2 H+ + 3 Malonyl-CoA → 2 O2 + 2 CoA + 2 CO2 + Pimeloyl-CoA  (cytosol_0)
   Genes: unknown gene

39. 15-tetracosenoate-CoA ligase (rxn19246_d0), EC 6.2.1.3
   ATP + CoA + Nervonic acid → PPi + AMP + Nervonoyl-CoA  (stroma_0)
   Genes: LOC_Os11g04980.1 or LOC_Os11g35400.1 or LOC_Os06g06350.1 or LOC_Os05g04170.1 or LOC_Os12g04990.1 or LOC_Os01g46750.1 or LOC_Os11g06880.1 or LOC_Os12g07110.1 or LOC_Os01g48910.2 or LOC_Os05g25310.1

40. 15-tetracosenoate-CoA ligase (rxn19246_r0), EC 6.2.1.3
   ATP + CoA + Nervonic acid → PPi + AMP + Nervonoyl-CoA  (endoplasmic_Reticulum_0)
   Genes: LOC_Os11g04980.1 or LOC_Os11g35400.1 or LOC_Os06g06350.1 or LOC_Os05g04170.1 or LOC_Os12g04990.1 or LOC_Os01g46750.1 or LOC_Os11g06880.1 or LOC_Os12g07110.1 or LOC_Os01g48910.2 or LOC_Os05g25310.1

41. 15-tetracosenoate-CoA ligase (rxn19246_x0), EC 6.2.1.3
   ATP + CoA + Nervonic acid → PPi + AMP + Nervonoyl-CoA  (peroxisome_0)
   Genes: LOC_Os11g04980.1 or LOC_Os11g35400.1 or LOC_Os06g06350.1 or LOC_Os05g04170.1 or LOC_Os12g04990.1 or LOC_Os01g46750.1 or LOC_Os11g06880.1 or LOC_Os12g07110.1 or LOC_Os01g48910.2 or LOC_Os05g25310.1

42. PROLINE MULTIc (rxn20617_c0)
   ATP + NADPH + L-Glutamate + H+ ⇌ NADP + ADP + Phosphate + L-Glutamate5-semialdehyde  (cytosol_0)
   Genes: LOC_Os05g38150.2 or LOC_Os01g62900.1

43. PROLINE MULTIc d0 (rxn20617_d0)
   ATP + NADPH + L-Glutamate + H+ ⇌ NADP + ADP + Phosphate + L-Glutamate5-semialdehyde  (stroma_0)
   Genes: LOC_Os05g38150.2 or LOC_Os01g62900.1

44. 2-(alpha-hydroxyethyl)-TPP:[dihydrolipoyllysine-residue acetyltransferase]-lipoyllysine acetyltransferase (rxn22957_d0), EC 1.2.4.1
   2-Hydroxyethyl-ThPP + Pyruvate-dehydrogenase-lipoate → TPP + Pyruvate-dehydrogenase-acetylDHlipoyl  (stroma_0)
   Genes: (LOC_Os02g50620.1 or LOC_Os04g02900.1 or LOC_Os06g13720.1) or (LOC_Os12g42230.1 or LOC_Os03g44300.1 or LOC_Os09g33500.1 or LOC_Os08g42410.1)

45. 2-(alpha-hydroxyethyl)-TPP:[dihydrolipoyllysine-residue acetyltransferase]-lipoyllysine acetyltransferase (rxn22957_m0), EC 1.2.4.1
   2-Hydroxyethyl-ThPP + Pyruvate-dehydrogenase-lipoate → TPP + Pyruvate-dehydrogenase-acetylDHlipoyl  (mitochondria_0)
   Genes: (LOC_Os02g50620.1 or LOC_Os04g02900.1 or LOC_Os06g13720.1) or (LOC_Os12g42230.1 or LOC_Os03g44300.1 or LOC_Os09g33500.1 or LOC_Os08g42410.1)

46. UDP-glucose:4-aminobenzoate acylglucosyltransferase (rxn24131_c0)
   UDP-glucose + H+ + ABEE ⇌ UDP + p-PAPA-Glc  (cytosol_0)
   Genes: unknown gene

47. RXN-7614 (rxn24330_d0), EC 6.2.1.26
   ATP + CoA + Succinylbenzoate ⇌ ADP + Phosphate + Succinylbenzoyl-CoA  (stroma_0)
   Genes: unknown gene

48. RXN-7614 (rxn24330_x0), EC 6.2.1.26
   ATP + CoA + Succinylbenzoate ⇌ ADP + Phosphate + Succinylbenzoyl-CoA  (peroxisome_0)
   Genes: unknown gene

49. plastocyanin ferredoxin oxidoreductase light dependent d0 (rxn26754_d0), EC 1.97.1.12
   hn + Oxidized-ferredoxins + Plastocyanin-Reduced → Oxidized-Plastocyanins + Reduced-ferredoxins  (stroma_0)
   Genes: (LOC_Os10g38229.1 or LOC_Os05g01675.1 or LOC_Os04g16760.1 or LOC_Os01g57964.1 or LOC_Os10g21250.1) or (LOC_Os10g21248.1 or LOC_Os01g57962.1 or LOC_Os10g38234.1) or (LOC_Os01g57966.1 or LOC_Os10g38216.1 or LOC_Os04g16736.1 or LOC_Os04g16762.1 or LOC_Os10g21254.1) or (LOC_Os06g39744.1 or LOC_Os01g58049.1 or LOC_Os02g24604.1) or (LOC_Os10g21406.1 or LOC_Os07g22498.1 or LOC_Os06g46436.1) or LOC_Os08g44680.1 or LOC_Os03g56670.1 or LOC_Os09g30340.1 or LOC_Os04g33830.1 or LOC_Os07g05480.1 or LOC_Os12g23200.1

50. ATPReduct (rxn39245_c0)
   ATP + 2 H+ + Red-Thioredoxin → H2O + dATP + Ox-Thioredoxin  (cytosol_0)
   Genes: (LOC_Os06g07210.1 or LOC_Os02g56100.1) or (LOC_Os06g03720.1 or LOC_Os06g14620.1)

51. GTPReduct (rxn39246_c0)
   GTP + 2 H+ + Red-Thioredoxin → H2O + dGTP + Ox-Thioredoxin  (cytosol_0)
   Genes: (LOC_Os06g07210.1 or LOC_Os02g56100.1) or (LOC_Os06g03720.1 or LOC_Os06g14620.1)

52. CTPReduct (rxn39247_c0)
   CTP + 2 H+ + Red-Thioredoxin → H2O + dCTP + Ox-Thioredoxin  (cytosol_0)
   Genes: (LOC_Os06g07210.1 or LOC_Os02g56100.1) or (LOC_Os06g03720.1 or LOC_Os06g14620.1)

53. UTPReduct (rxn39248_c0)
   UTP + 2 H+ + Red-Thioredoxin → H2O + dUTP + Ox-Thioredoxin  (cytosol_0)
   Genes: (LOC_Os06g07210.1 or LOC_Os02g56100.1) or (LOC_Os06g03720.1 or LOC_Os06g14620.1)

54. 5 deoxyribose 1 phosphate isomerase (rxn39251_c0)
   H+ + 5-Deoxyribose-1-phosphate ⇌ 5 deoxy D ribulose 1 phosphate  (cytosol_0)
   Genes: unknown gene

55. 5 deoxyribulose 1 phosphate aldolase (rxn39252_c0)
   5 deoxy D ribulose 1 phosphate ⇌ 2 H+ + Acetaldehyde + Glycerone-phosphate  (cytosol_0)
   Genes: unknown gene

56. RXN-6884 (rxn24210_c0), EC 1.-.-.-
   O2 + 4 H+ + Reduced Ferroproteins → 2 H2O + Oxidized Ferroproteins  (cytosol_0)
   Genes: unknown gene

57. RXN-6883 (rxn37784_c0)
   Ubiquinol-8 + Oxidized Ferroproteins ⇌ 2 H+ + Ubiquinone-8 + Reduced Ferroproteins  (cytosol_0)
   Genes: unknown gene

58. RXN-6884 (rxn24210_m0), EC 1.-.-.-
   O2 + 4 H+ + Reduced Ferroproteins m0 → 2 H2O + Oxidized Ferroproteins m0  (mitochondria_0)
   Genes: unknown gene

59. RXN-6883 (rxn37784_m0)
   Ubiquinol-8 + Oxidized Ferroproteins m0 ⇌ 2 H+ + Ubiquinone-8 + Reduced Ferroproteins m0  (mitochondria_0)
   Genes: unknown gene